A KEGG organism pathway
Organism: Chlamydia trachomatis D/SotonD1 (Prokaryotes > Bacteria > Chlamydiota > Chlamydia)
Genes are placed on KEGG's reference pathway by orthology. The organism may not use every step.
Only part of this genome's gene assignments is listed here.

## Reactions
  UDP-N-acetyl-alpha-D-glucosamine => UDP-N-acetyl-3-(1-carboxyvinyl)-D-glucosamine. Phosphoenolpyruvate + UDP-N-acetyl-alpha-D-glucosamine <=> UDP-N-acetyl-3-(1-carboxyvinyl)-D-glucosamine + Orthophosphate (R00660, EC 2.5.1.7). Catalysed by UDP-N-acetylglucosamine 1-carboxyvinyltransferase: SOTOND1_00482.
  UDP-N-acetyl-3-(1-carboxyvinyl)-D-glucosamine => UDP-N-acetylmuramate. UDP-N-acetylmuramate + NAD+ <=> UDP-N-acetyl-3-(1-carboxyvinyl)-D-glucosamine + NADH + H+ (R03191, EC 1.3.1.98). Catalysed by UDP-N-acetylmuramate dehydrogenase: SOTOND1_00890.
  UDP-N-acetylmuramoyl-L-alanine => UDP-N-acetylmuramoyl-L-alanyl-D-glutamate. ATP + UDP-N-acetylmuramoyl-L-alanine + D-Glutamate <=> ADP + Orthophosphate + UDP-N-acetylmuramoyl-L-alanyl-D-glutamate (R02783, EC 6.3.2.9). Catalysed by UDP-N-acetylmuramoylalanine--D-glutamate ligase: SOTOND1_00813.
  UDP-N-acetylmuramoyl-L-alanyl-gamma-D-glutamyl-L-lysine + D-Alanyl-D-alanine => UDPMurNAc(oyl-L-Ala-D-gamma-Glu-L-Lys-D-Ala-D-Ala). ATP + UDP-N-acetylmuramoyl-L-alanyl-gamma-D-glutamyl-L-lysine + D-Alanyl-D-alanine <=> ADP + Orthophosphate + UDPMurNAc(oyl-L-Ala-D-gamma-Glu-L-Lys-D-Ala-D-Ala) (R04573, EC 6.3.2.10). Catalysed by UDP-N-acetylmuramoyl-tripeptide--D-alanyl-D-alanine ligase: SOTOND1_00811.
  UDPMurNAc(oyl-L-Ala-D-gamma-Glu-L-Lys-D-Ala-D-Ala) + di-trans,poly-cis-Undecaprenyl phosphate => MurAc(oyl-L-Ala-D-gamma-Glu-L-Lys-D-Ala-D-Ala)-diphospho-undecaprenol. UDPMurNAc(oyl-L-Ala-D-gamma-Glu-L-Lys-D-Ala-D-Ala) + di-trans,poly-cis-Undecaprenyl phosphate <=> UMP + MurAc(oyl-L-Ala-D-gamma-Glu-L-Lys-D-Ala-D-Ala)-diphospho-undecaprenol (R05629, EC 2.7.8.13). Catalysed by phospho-N-acetylmuramoyl-pentapeptide-transferase: SOTOND1_00812.
  MurAc(oyl-L-Ala-D-gamma-Glu-L-Lys-D-Ala-D-Ala)-diphospho-undecaprenol => Undecaprenyl-diphospho-N-acetylmuramoyl-(N-acetylglucosamine)-L-alanyl-gamma-D-glutamyl-L-lysyl-D-alanyl-D-alanine. MurAc(oyl-L-Ala-D-gamma-Glu-L-Lys-D-Ala-D-Ala)-diphospho-undecaprenol + UDP-N-acetyl-alpha-D-glucosamine <=> Undecaprenyl-diphospho-N-acetylmuramoyl-(N-acetylglucosamine)-L-alanyl-gamma-D-glutamyl-L-lysyl-D-alanyl-D-alanine + UDP (R05662, EC 2.4.1.227). Catalysed by UDP-N-acetylglucosamine--N-acetylmuramyl-(pentapeptide) pyrophosphoryl-undecaprenol N-acetylglucosamine transferase: SOTOND1_00816.
  UDP-N-acetylmuramoyl-L-alanyl-D-glutamate => UDP-N-acetylmuramoyl-L-alanyl-gamma-D-glutamyl-meso-2,6-diaminopimelate. ATP + UDP-N-acetylmuramoyl-L-alanyl-D-glutamate + meso-2,6-Diaminoheptanedioate <=> ADP + Orthophosphate + UDP-N-acetylmuramoyl-L-alanyl-gamma-D-glutamyl-meso-2,6-diaminopimelate (R02788, EC 6.3.2.13). Catalysed by UDP-N-acetylmuramoyl-L-alanyl-D-glutamate--2,6-diaminopimelate ligase: SOTOND1_00279.
  UDP-N-acetylmuramoyl-L-alanyl-gamma-D-glutamyl-meso-2,6-diaminopimelate + D-Alanyl-D-alanine => UDP-N-acetylmuramoyl-L-alanyl-D-glutamyl-6-carboxy-L-lysyl-D-alanyl-D-alanine. ATP + UDP-N-acetylmuramoyl-L-alanyl-gamma-D-glutamyl-meso-2,6-diaminopimelate + D-Alanyl-D-alanine <=> ADP + Orthophosphate + UDP-N-acetylmuramoyl-L-alanyl-D-glutamyl-6-carboxy-L-lysyl-D-alanyl-D-alanine (R04617, EC 6.3.2.10). Catalysed by UDP-N-acetylmuramoyl-tripeptide--D-alanyl-D-alanine ligase: SOTOND1_00811.
  UDP-N-acetylmuramoyl-L-alanyl-D-glutamyl-6-carboxy-L-lysyl-D-alanyl-D-alanine + di-trans,poly-cis-Undecaprenyl phosphate => Undecaprenyl-diphospho-N-acetylmuramoyl-L-alanyl-D-glutamyl-meso-2,6-diaminopimeloyl-D-alanyl-D-alanine. UDP-N-acetylmuramoyl-L-alanyl-D-glutamyl-6-carboxy-L-lysyl-D-alanyl-D-alanine + di-trans,poly-cis-Undecaprenyl phosphate <=> UMP + Undecaprenyl-diphospho-N-acetylmuramoyl-L-alanyl-D-glutamyl-meso-2,6-diaminopimeloyl-D-alanyl-D-alanine (R05630, EC 2.7.8.13). Catalysed by phospho-N-acetylmuramoyl-pentapeptide-transferase: SOTOND1_00812.
  Undecaprenyl-diphospho-N-acetylmuramoyl-L-alanyl-D-glutamyl-meso-2,6-diaminopimeloyl-D-alanyl-D-alanine => Undecaprenyl-diphospho-N-acetylmuramoyl-(N-acetylglucosamine)-L-alanyl-D-glutamyl-meso-2,6-diaminopimeloyl-D-alanyl-D-alanine. Undecaprenyl-diphospho-N-acetylmuramoyl-L-alanyl-D-glutamyl-meso-2,6-diaminopimeloyl-D-alanyl-D-alanine + UDP-N-acetyl-alpha-D-glucosamine <=> Undecaprenyl-diphospho-N-acetylmuramoyl-(N-acetylglucosamine)-L-alanyl-D-glutamyl-meso-2,6-diaminopimeloyl-D-alanyl-D-alanine + UDP (R05032, EC 2.4.1.227). Catalysed by UDP-N-acetylglucosamine--N-acetylmuramyl-(pentapeptide) pyrophosphoryl-undecaprenol N-acetylglucosamine transferase: SOTOND1_00816.
  UDP-N-acetyl-3-(1-carboxyvinyl)-D-glucosamine => UDP-N-acetylmuramate. UDP-N-acetylmuramate + NADP+ <=> UDP-N-acetyl-3-(1-carboxyvinyl)-D-glucosamine + NADPH + H+ (R03192, EC 1.3.1.98). Catalysed by UDP-N-acetylmuramate dehydrogenase: SOTOND1_00890.
  D-Alanine <=> D-Alanyl-D-alanine. ATP + 2 D-Alanine <=> ADP + Orthophosphate + D-Alanyl-D-alanine (R01150, EC 6.3.2.4). Catalysed by D-alanine-D-alanine ligase: SOTOND1_00817.
  trans,trans-Farnesyl diphosphate => di-trans,poly-cis-Undecaprenyl diphosphate. trans,trans-Farnesyl diphosphate + 8 Isopentenyl diphosphate <=> di-trans,poly-cis-Undecaprenyl diphosphate + 8 Diphosphate (R06447, EC 2.5.1.31). Catalysed by undecaprenyl diphosphate synthase: SOTOND1_00477.

## Other genes on the map
  SOTOND1_00280: peptidoglycan synthase FtsI [K03587; EC 3.4.16.4]
  SOTOND1_00815: cell wall shape-determining protein [K03588; EC 2.4.99.28]
  SOTOND1_00586: D-alanyl-D-alanine carboxypeptidase fraction C [K07258; EC 3.4.16.4]

The pathway described above: Peptidoglycan biosynthesis - Chlamydia trachomatis D/SotonD1
KEGG pathway ctrd00550
Class: Metabolism > Glycan biosynthesis and metabolism

Peptidoglycan is a macromolecule made of long aminosugar strands cross-linked by short peptides. It forms the cell wall in bacteria surrounding the cytoplasmic membrane. The glycan strands are typically comprised of repeating N-acetylglucosamine (GlcNAc) and N-acetylmuramic acid (MurNAc) disaccharides. Each MurNAc is linked to a peptide of three to five amino acid residues. Disaccharide subunits are first assembled on the cytoplasmic side of the bacterial membrane on a polyisoprenoid anchor (lipid I and II). Polymerization of disaccharide subunits by transglycosylases and cross-linking of glycan strands by transpeptidases occur on the other side of the membrane. Bacterial cell wall biosynthesis inhibitors form a major class of antibiotics.
